One subsystem of 1263005.0 (lanl/friendlyNets), a genome-scale metabolic model of Firmicutes bacterium CAG:145: 15 reactions and 18 genes.
The model file names no subsystems; reactions are grouped by the subsystem or pathway that their identifiers have in BiGG, VMH, KEGG or MetaCyc, so a group may be only a fragment of its pathway.

1. D-Glyceraldehyde-3-phosphate:NAD+ oxidoreductase(phosphorylating), EC 1.2.1.12, 1.2.1.59
   Glyceraldehyde3-phosphate + NAD + Phosphate ⇌ 1,3-Bisphospho-D-glycerate + NADH + H+  (cytosol)
   Genes: CDB02854.1 or CDB03336.1

2. ATP:3-phospho-D-glycerate 1-phosphotransferase, EC 2.7.2.3
   3-Phosphoglycerate + ATP ⇌ ADP + 1,3-Bisphospho-D-glycerate  (cytosol)
   Genes: CDB02853.1

3. GTP:oxaloacetate carboxy-lyase (adding GTP;phosphoenolpyruvate-forming), EC 4.1.1.32
   GTP + Oxaloacetate → CO2 + GDP + Phosphoenolpyruvate  (cytosol)
   Genes: CDB02193.1

4. 2-phospho-D-glycerate hydro-lyase (phosphoenolpyruvate-forming), EC 4.2.1.11
   2-Phospho-D-glycerate ⇌ H2O + Phosphoenolpyruvate  (cytosol)
   Genes: CDB03120.1 or CDB02377.1

5. (S)-Lactate:NAD+ oxidoreductase, EC 1.1.1.27
   NAD + L-Lactate ⇌ NADH + Pyruvate + H+  (cytosol)
   Genes: CDB02634.1

6. ATP:pyruvate 2-O-phosphotransferase, EC 2.7.1.40
   ATP + Pyruvate → Phosphoenolpyruvate + ADP + H+  (cytosol)
   Genes: CDB03227.1

7. pyruvate:thiamin diphosphate acetaldehydetransferase (decarboxylating), EC 1.2.4.1, 2.2.1.6, 4.1.1.1
   Pyruvate + TPP + H+ → CO2 + 2-Hydroxyethyl-ThPP  (cytosol)
   Genes: (CDB02465.1 and CDB02466.1) or CDB03764.1

8. 2-(alpha-Hydroxyethyl)thiamine diphosphate:lipoamide, EC 1.2.4.1
   Lipoamide + 2-Hydroxyethyl-ThPP ⇌ TPP + S-Acetyldihydrolipoamide  (cytosol)
   Genes: CDB03764.1

9. acetyl-CoA:enzyme N6-(dihydrolipoyl)lysine S-acetyltransferase, EC 2.3.1.12
   Dihydrolipoamide + Acetyl-CoA ⇌ CoA + S-Acetyldihydrolipoamide  (cytosol)
   Genes: CDB03766.1 or CDB03765.1

10. D-glyceraldehyde-3-phosphate aldose-ketose-isomerase, EC 5.3.1.1
   Glyceraldehyde3-phosphate ⇌ Glycerone-phosphate  (cytosol)
   Genes: CDB02852.1

11. 2-Phospho-D-glycerate 2,3-phosphomutase, EC 5.4.2.1, 5.4.2.11, 5.4.2.12
   2-Phospho-D-glycerate ⇌ 3-Phosphoglycerate  (cytosol)
   Genes: CDB02234.1

12. Ethanol:NAD+ oxidoreductase, EC 1.1.1.1, 1.1.1.71
   Ethanol + NAD ⇌ NADH + H+ + Acetaldehyde  (cytosol)
   Genes: CDB01944.1

13. Acetaldehyde:NAD+ oxidoreductase, EC 1.2.1.3, 1.2.1.5
   H2O + NAD + Acetaldehyde → NADH + Acetate + 2 H+  (cytosol)
   Genes: CDB03169.1

14. Acetate:CoA ligase (AMP-forming), EC 6.2.1.1
   ATP + CoA + Acetate → PPi + AMP + Acetyl-CoA + H+  (cytosol)
   Genes: CDB03416.1

15. alpha-D-Glucose 1-phosphate 1,6-phosphomutase, EC 5.4.2.2, 5.4.2.5
   Glucose-1-phosphate → D-glucose-6-phosphate  (cytosol)

Genes: CDB03764.1, CDB03227.1, CDB02854.1, CDB03336.1, CDB03169.1, CDB02193.1, CDB02634.1, CDB02852.1, CDB03766.1, CDB03765.1, CDB02853.1, CDB02234.1, CDB01944.1, CDB02465.1, CDB02466.1, CDB03120.1, CDB02377.1, CDB03416.1

Subsystem: Glycolysis / Gluconeogenesis